# Nucleotide metabolism - Xanthomonas graminis
KEGG pathway xgm01232
Organism: Xanthomonas graminis (Prokaryotes > Bacteria > other Gammaproteobacteria > Xanthomonas)
Projected from a reference pathway through KEGG orthologs, so not all of it need apply to this organism.
Only part of this genome's gene assignments is listed here.
Class: Pathway map

## Pyrimidine deoxyribonucleotide biosynthesis, UDP => dTTP (module M00938, complete in this genome)
1) UDP <=> dUDP. Reaction R02018.
2) dUDP <=> dUTP. ATP + dUDP <=> ADP + dUTP (R02331, EC 2.7.4.6). Catalysed by nucleoside-diphosphate kinase: ndk (KFS84_09220).
3) dUTP => dUMP. dUTP + H2O <=> dUMP + Diphosphate (R02100, EC 3.6.1.23). Catalysed by dUTP diphosphatase: dut (KFS84_03140).
4) dUMP => dTMP. Reaction R02101 or R06613.
5) dTMP => dTDP. ATP + dTMP <=> ADP + dTDP (R02094, EC 2.7.4.9). Catalysed by dTMP kinase: tmk (KFS84_05830).
6) dTDP <=> dTTP. ATP + dTDP <=> ADP + dTTP (R02093, EC 2.7.4.6). Catalysed by nucleoside-diphosphate kinase: ndk.

## Adenine ribonucleotide biosynthesis, IMP => ADP,ATP (module M00049, complete in this genome)
1) IMP => N6-(1,2-Dicarboxyethyl)-AMP. Reaction R01135.
2) N6-(1,2-Dicarboxyethyl)-AMP => AMP. N6-(1,2-Dicarboxyethyl)-AMP <=> Fumarate + AMP (R01083, EC 4.3.2.2). Catalysed by adenylosuccinate lyase: purB (KFS84_11295).
3) AMP <=> ADP. ATP + AMP <=> 2 ADP (R00127, EC 2.7.4.3). Catalysed by adenylate kinase: KFS84_04705.
4) ADP <=> ATP. ATP + NDP <=> ADP + Nucleoside triphosphate (R00331, EC 2.7.4.6). Catalysed by nucleoside-diphosphate kinase: ndk.

## Deoxyribonucleotide biosynthesis, ADP/GDP/CDP/UDP => dATP/dGTP/dCTP/dUTP (module M00053, partly present)
1) ADP => dADP. Reaction R02017.
2) dADP <=> dATP. ATP + dADP <=> ADP + dATP (R01137, EC 2.7.4.6). Catalysed by nucleoside-diphosphate kinase: ndk.
3) New starting compound: GDP => dGDP. Reaction R02019.
4) dGDP <=> dGTP. ATP + dGDP <=> ADP + dGTP (R01857, EC 2.7.4.6). Catalysed by nucleoside-diphosphate kinase: ndk.
5) New starting compound: CDP => dCDP. Reaction R02024.
6) dCDP <=> dCTP. ATP + dCDP <=> ADP + dCTP (R02326, EC 2.7.4.6). Catalysed by nucleoside-diphosphate kinase: ndk.
7) New starting compound: UDP <=> dUDP. Reaction R02018.
8) dUDP <=> dUTP. Reaction R02331 (ndk), as in step 2 of module M00938.

## Adenine ribonucleotide degradation, AMP => Urate (module M00958, partly present)
1) AMP => IMP. Reaction R00181.
2) IMP => Inosine. IMP + H2O <=> Inosine + Orthophosphate (R01126, EC 3.1.3.5). Catalysed by 5'/3'-nucleotidase: surE (KFS84_11980).
3) From the substrate of step 1: AMP => Adenosine. AMP + H2O <=> Adenosine + Orthophosphate (R00183, EC 3.1.3.5). Catalysed by 5'/3'-nucleotidase: surE.
4) Adenosine => Inosine. Adenosine + H2O <=> Inosine + Ammonia (R01560, EC 3.5.4.4). Catalysed by purine-nucleoside/S-methyl-5'-thioadenosine phosphorylase / adenosine deaminase: pgeF (KFS84_15225).
5) Inosine <=> Hypoxanthine. Inosine + Orthophosphate <=> Hypoxanthine + alpha-D-Ribose 1-phosphate (R01863, EC 2.4.2.1). Catalysed by purine-nucleoside/S-methyl-5'-thioadenosine phosphorylase / adenosine deaminase: pgeF.
6) Hypoxanthine => Xanthine. Reaction R01768 or R01769.
7) Xanthine => Urate. Reaction R02103 or R02107.

## Guanine ribonucleotide biosynthesis, IMP => GDP,GTP (module M00050, partly present)
1) IMP => Xanthosine 5'-phosphate. IMP + NAD+ + H2O <=> Xanthosine 5'-phosphate + NADH + H+ (R01130, EC 1.1.1.205). Catalysed by IMP dehydrogenase: guaB (KFS84_09290).
2) Xanthosine 5'-phosphate => GMP. Reaction R01230 or R01231.
3) GMP <=> GDP. ATP + GMP <=> ADP + GDP (R00332, EC 2.7.4.8). Catalysed by guanylate kinase: gmk (KFS84_16060).
4) GDP <=> GTP. ATP + GDP <=> ADP + GTP (R00330, EC 2.7.4.6). Catalysed by nucleoside-diphosphate kinase: ndk.

## Pyrimidine ribonucleotide biosynthesis, UMP => UDP/UTP,CDP/CTP (module M00052, partly present)
1) UMP <=> UDP. ATP + UMP <=> ADP + UDP (R00158, EC 2.7.4.22). Catalysed by uridylate kinase: pyrH (KFS84_08310).
2) UDP <=> UTP. ATP + UDP <=> ADP + UTP (R00156, EC 2.7.4.6). Catalysed by nucleoside-diphosphate kinase: ndk.
3) UTP => CTP. Reaction R00571 or R00573.
4) CTP <=> CDP. ATP + CDP <=> ADP + CTP (R00570, EC 2.7.4.6). Catalysed by nucleoside-diphosphate kinase: ndk.

## Guanine ribonucleotide degradation, GMP => Urate (module M00959, partly present)
1) GMP => Guanosine. GMP + H2O <=> Guanosine + Orthophosphate (R01227, EC 3.1.3.5). Catalysed by 5'/3'-nucleotidase: surE.
2) Guanosine <=> Guanine. Guanosine + Orthophosphate <=> Guanine + alpha-D-Ribose 1-phosphate (R02147, EC 2.4.2.1). Catalysed by purine-nucleoside/S-methyl-5'-thioadenosine phosphorylase / adenosine deaminase: pgeF.
3) Guanine => Xanthine. Reaction R01676.
4) Xanthine => Urate. Reaction R02103 or R02107.

## Further reactions
* Hypoxanthine => IMP. IMP + Diphosphate <=> Hypoxanthine + 5-Phospho-alpha-D-ribose 1-diphosphate (R01132, EC 2.4.2.8). Catalysed by hypoxanthine phosphoribosyltransferase: KFS84_14055.
* dGMP => Deoxyguanosine. dGMP + H2O <=> Deoxyguanosine + Orthophosphate (R01968, EC 3.1.3.5). Catalysed by 5'/3'-nucleotidase: surE.
* Guanine => GMP. GMP + Diphosphate <=> Guanine + 5-Phospho-alpha-D-ribose 1-diphosphate (R01229, EC 2.4.2.8). Catalysed by hypoxanthine phosphoribosyltransferase: KFS84_14055.
* dGMP <=> dGDP. ATP + dGMP <=> ADP + dGDP (R02090, EC 2.7.4.8). Catalysed by guanylate kinase: gmk.
* Uracil => UMP. UMP + Diphosphate <=> Uracil + 5-Phospho-alpha-D-ribose 1-diphosphate (R00966, EC 2.4.2.9). Catalysed by uracil phosphoribosyltransferase: upp (KFS84_07790).
* UMP => Uridine. UMP + H2O <=> Uridine + Orthophosphate (R00963, EC 3.1.3.5, 3.1.3.-). Catalysed by 5'/3'-nucleotidase: surE; pyrimidine 5'-nucleotidase: yjjG (KFS84_20510).
* CMP => Cytidine. CMP + H2O <=> Cytidine + Orthophosphate (R00511, EC 3.1.3.5, 3.1.3.-). Catalysed by 5'/3'-nucleotidase: surE; pyrimidine 5'-nucleotidase: yjjG.
* CMP <=> CDP. ATP + CMP <=> ADP + CDP (R00512, EC 2.7.4.25). Catalysed by CMP/dCMP kinase: cmk (KFS84_09165).
* dUMP => dUDP. ATP + dUMP <=> ADP + dUDP (R02098, EC 2.7.4.9). Catalysed by dTMP kinase: tmk.
* dUMP => Deoxyuridine. dUMP + H2O <=> Deoxyuridine + Orthophosphate (R02102, EC 3.1.3.5, 3.1.3.-). Catalysed by 5'/3'-nucleotidase: surE; pyrimidine 5'-nucleotidase: yjjG.
* dCMP => Deoxycytidine. dCMP + H2O <=> Deoxycytidine + Orthophosphate (R01664, EC 3.1.3.5, 3.1.3.-). Catalysed by 5'/3'-nucleotidase: surE; pyrimidine 5'-nucleotidase: yjjG.
* dCMP <=> dCDP. ATP + dCMP <=> ADP + dCDP (R01665, EC 2.7.4.25). Catalysed by CMP/dCMP kinase: cmk.
* dTMP => Thymidine. dTMP + H2O <=> Thymidine + Orthophosphate (R01569, EC 3.1.3.5, 3.1.3.-). Catalysed by 5'/3'-nucleotidase: surE; pyrimidine 5'-nucleotidase: yjjG.
* dTTP => dTMP. dTTP + H2O <=> dTMP + Diphosphate (R11323, EC 3.6.1.9, 3.6.1.-). Catalysed by nucleoside triphosphate diphosphatase: mazG (KFS84_07120); nucleoside triphosphate pyrophosphatase: maf (KFS84_13555).
* Adenosine <=> Adenine. Adenosine + Orthophosphate <=> Adenine + alpha-D-Ribose 1-phosphate (R01561, EC 2.4.2.1). Catalysed by purine-nucleoside/S-methyl-5'-thioadenosine phosphorylase / adenosine deaminase: pgeF.
* Xanthine => Xanthosine 5'-phosphate. Xanthosine 5'-phosphate + Diphosphate <=> Xanthine + 5-Phospho-alpha-D-ribose 1-diphosphate (R02142, EC 2.4.2.8). Catalysed by hypoxanthine phosphoribosyltransferase: KFS84_14055.
* Xanthosine 5'-phosphate => Xanthosine. Xanthosine 5'-phosphate + H2O <=> Xanthosine + Orthophosphate (R02719, EC 3.1.3.5). Catalysed by 5'/3'-nucleotidase: surE.
* ATP => AMP. ATP + H2O <=> AMP + Diphosphate (R00087, EC 3.6.1.9). Catalysed by nucleoside triphosphate diphosphatase: mazG.
* GTP => GMP. GTP + H2O <=> GMP + Diphosphate (R00426, EC 3.6.1.9). Catalysed by nucleoside triphosphate diphosphatase: mazG.
* UTP => UMP. UTP + H2O <=> UMP + Diphosphate (R00662, EC 3.6.1.9, 3.6.1.-). Catalysed by nucleoside triphosphate diphosphatase: mazG; nucleoside triphosphate pyrophosphatase: maf.
* CTP => CMP. CTP + H2O <=> CMP + Diphosphate (R00515, EC 3.6.1.9, 3.6.1.-). Catalysed by nucleoside triphosphate diphosphatase: mazG; nucleoside triphosphate pyrophosphatase: maf.
* XTP => Xanthosine 5'-phosphate. XTP + H2O <=> Xanthosine 5'-phosphate + Diphosphate (R02720, EC 3.6.1.66). Catalysed by XTP/dITP diphosphohydrolase: rdgB (KFS84_16075).
* dIDP <=> dITP. ATP + dIDP <=> ADP + dITP (R03530, EC 2.7.4.6). Catalysed by nucleoside-diphosphate kinase: ndk.
* dITP => 2'-Deoxyinosine 5'-phosphate. dITP + H2O <=> 2'-Deoxyinosine 5'-phosphate + Diphosphate (R03531, EC 3.6.1.66). Catalysed by XTP/dITP diphosphohydrolase: rdgB.
* 2'-Deoxyinosine 5'-phosphate => Deoxyinosine. 2'-Deoxyinosine 5'-phosphate + H2O <=> Deoxyinosine + Orthophosphate (R12958, EC 3.1.3.5). Catalysed by 5'/3'-nucleotidase: surE.
* IDP <=> ITP. ATP + IDP <=> ADP + ITP (R00722, EC 2.7.4.6). Catalysed by nucleoside-diphosphate kinase: ndk.
* dAMP <=> dADP. ATP + dAMP <=> ADP + dADP (R01547, EC 2.7.4.3). Catalysed by adenylate kinase: KFS84_04705.
* dAMP => Deoxyadenosine. dAMP + H2O <=> Deoxyadenosine + Orthophosphate (R02088, EC 3.1.3.5). Catalysed by 5'/3'-nucleotidase: surE.

## Modules complete in this genome
* Adenine ribonucleotide biosynthesis, IMP => ADP,ATP (M00049)
* Pyrimidine deoxyribonucleotide biosynthesis, UDP => dTTP (M00938)
